Glycine, serine and threonine metabolism in an organism or community that the file does not name
Subsystem of BovataMiyake (maureencarey/paradigm), a genome-scale metabolic model of an organism or community that the file does not name. It holds 5 reactions and 5 genes.
The model file names no subsystems; reactions are grouped by the subsystem or pathway that their identifiers have in BiGG, VMH, KEGG or MetaCyc, so a group may be only a fragment of its pathway.

reaction | equation | compartment | EC | gene rule | PMID
GCCa: Glycine-cleavage complex | Glycine + H+ + Lipoylprotein → S Aminomethyldihydrolipoylprotein + CO2 | cytoplasm | 1.4.4.2 | BOVATA_038160-t37_1-p1 | -
LPD5: Dihydrolipoamide dehydrogenase | Dihydrolipoyl carrier protein LarG + NAD+ → H+ + Lipoyl carrier protein LarG + NADH | cytoplasm | - | BOVATA_038160-t37_1-p1 | -
OBDHc: 2-Oxobutanoate dehydrogenase, cytosolic | 2-Oxobutanoate + CoA + NAD+ → CO2 + NADH + Propanoyl-CoA | cytoplasm | - | (BOVATA_002260-t37_1-p1 and BOVATA_020840-t37_1-p1 and BOVATA_033290-t37_1-p1 and BOVATA_038160-t37_1-p1) or (BOVATA_002260-t37_1-p1 and BOVATA_020840-t37_1-p1 and BOVATA_033290-t37_1-p1) | -
GCC2amc: Glycine cleavage complex  lipoamide   mitochondrial | Glycine + H+ + Lipoamide → S aminomethyldihydrolipoamide + CO2 | cytoplasm | 1.4.4.2 | BOVATA_026930-t37_1-p1 and BOVATA_038160-t37_1-p1 | -
GCC2 | S aminomethyldihydrolipoamide + 5,6,7,8-Tetrahydrofolate → Dihydrolipoamide + 5,10-Methylenetetrahydrofolate + Ammonium | cytoplasm | 2.1.2.10 | - | -